iJR904 (JBEI/jqmm): Cofactor and Prosthetic Group Biosynthesis
Organism: Escherichia coli str. K-12 substr. MG1655
135 reactions and 115 genes.

reaction | equation | compartment | EC | gene rule | PMID
Acyl-carrier protein synthase | apoprotein acyl carrier protein RHO + CoA → acyl carrier protein + H + Adenosine 3 5 bisphosphate | cytosol | 2.7.8.7 | acpS [b2563] | -
4-amino-4-deoxychorismate synthase | chorismate + L Glutamine → 4 amino 4 deoxychorismate + L Glutamate | cytosol | 2.6.1.85 | pabA [b3360] and pabB [b1812] | -
4-aminobenzoate synthase | 4 amino 4 deoxychorismate → 4 Aminobenzoate + H + Pyruvate | cytosol | 4.1.3.38 | pabC [b1096] | -
Dihydropteroate synthase | 4 Aminobenzoate + 6 hydroxymethyl dihydropterin pyrophosphate → Dihydropteroate + H + Diphosphate | cytosol | 2.5.1.15 | folP [b3177] | -
Dihydrofolate synthase | ATP + Dihydropteroate + L Glutamate → ADP + 7 8 Dihydrofolate + Phosphate | cytosol | 6.3.2.12 | folC [b2315] | -
Dihydrofolate reductase | 7 8 Dihydrofolate + H + Nicotinamide adenine dinucleotide phosphate reduced ⇌ NADP+ + 5 6 7 8 Tetrahydrofolate | cytosol | 1.5.1.3 | folA [b0048] | -
1-deoxy-D-xylulose 5-phosphate synthase | Glyceraldehyde 3 phosphate + H + Pyruvate → CO2 + 1 deoxy D xylulose 5 phosphate | cytosol | 2.2.1.7 | dxs [b0420] | -
1-deoxy-D-xylulose reductoisomerase | 1 deoxy D xylulose 5 phosphate + H + Nicotinamide adenine dinucleotide phosphate reduced → 2 C methyl D erythritol 4 phosphate + NADP+ | cytosol | 1.1.1.267 | dxr [b0173] | -
2-C-methyl-D-erythritol 4-phosphate cytidylyltransferase | 2 C methyl D erythritol 4 phosphate + CTP + H → 4 cytidine 5 diphospho 2 C methyl D erythritol + Diphosphate | cytosol | 2.7.7.60 | ispD [b2747] | -
4-(cytidine 5'-diphospho)-2-C-methyl-D-erythritol kinase | 4 cytidine 5 diphospho 2 C methyl D erythritol + ATP → 2 phospho 4 cytidine 5 diphospho 2 C methyl D erythritol + ADP + H | cytosol | 2.7.1.148 | ispE [b1208] | -
2-C-methyl-D-erythritol 2,4-cyclodiphosphate synthase | 2 phospho 4 cytidine 5 diphospho 2 C methyl D erythritol → 2 C methyl D erythritol 2 4 cyclodiphosphate + CMP | cytosol | 4.6.1.12 | ispF [b2746] | -
2C-methyl-D-erythritol 2,4 cyclodiphosphate dehydratase | 2 C methyl D erythritol 2 4 cyclodiphosphate + H → 1 hydroxy 2 methyl 2 E butenyl 4 diphosphate + H2O | cytosol | - | ispG [b2515] | -
1-hydroxy-2-methyl-2-(E)-butenyl 4-diphosphate reductase (dmpp) | H + 1 hydroxy 2 methyl 2 E butenyl 4 diphosphate + Nicotinamide adenine dinucleotide reduced → Dimethylallyl diphosphate + H2O + NAD+ | cytosol | 1.17.1.2 | ispH [b0029] | -
Dimethylallyltranstransferase | Dimethylallyl diphosphate + Isopentenyl diphosphate → Geranyl diphosphate + Diphosphate | cytosol | 2.5.1.1 | ispA [b0421] | -
Geranyltranstransferase | Geranyl diphosphate + Isopentenyl diphosphate → Farnesyl diphosphate + Diphosphate | cytosol | 2.5.1.10 | ispA [b0421] | -
Heme O synthase | Farnesyl diphosphate + H2O + Protoheme → Heme O + Diphosphate | cytosol | 2.5.1.- | cyoE [b0428] | -
Octaprenyl pyrophosphate synthase | Farnesyl diphosphate + 5 Isopentenyl diphosphate → all trans Octaprenyl diphosphate + 5 Diphosphate | cytosol | 2.5.1.90 | ispB [b3187] | -
1,4-dihydroxy-2-naphthoate octaprenyltransferase | 1 4 Dihydroxy 2 naphthoate + all trans Octaprenyl diphosphate → 2 Demethylmenaquinone 8 + CO2 + H + Diphosphate | cytosol | - | menA [b3930] | -
S-adenosylmethione:2-demethylmenaquinone methyltransferase | 2 Demethylmenaquinone 8 + S Adenosyl L methionine → S Adenosyl L homocysteine + H + Menaquinone 8 | cytosol | - | rraA [b3929] | -
L-aspartate oxidase | L Aspartate + Menaquinone 8 → Iminoaspartate + Menaquinol 8 | cytosol | - | nadB [b2574] | -
Quinolinate synthase | Dihydroxyacetone phosphate + Iminoaspartate → H + 2 H2O + Phosphate + Quinolinate | cytosol | 2.5.1.72 | nadA [b0750] | -
Nicotinate-nucleotide diphosphorylase (carboxylating) | 2 H + 5 Phospho alpha D ribose 1 diphosphate + Quinolinate → CO2 + Nicotinate D ribonucleotide + Diphosphate | cytosol | 2.4.2.19 | nadC [b0109] | -
NNAT | ATP + H + Nicotinate D ribonucleotide → Deamino NAD + Diphosphate | cytosol | 2.7.7.18 | nadD [b0639] | -
NAD synthase (nh3) | ATP + Deamino NAD + Ammonium → AMP + H + NAD+ + Diphosphate | cytosol | 6.3.1.5 | nadE [b1740] | -
Nicotinate-nucleotide dimethylbenzimidazole phosphoribosyltransferase | 5 6 Dimethylbenzimidazole + Nicotinate D ribonucleotide → N1 5 Phospho alpha D ribosyl 5 6 dimethylbenzimidazole + H + Nicotinate | cytosol | 2.4.2.21 | cobT [b1991] | -
Alpha-ribazole 5-phosphate phosphatase | N1 5 Phospho alpha D ribosyl 5 6 dimethylbenzimidazole + H2O → Phosphate + N1 alpha D ribosyl 5 6 dimethylbenzimidazole | cytosol | 3.1.3.73 | cobC [b0638] | -
Adenosylcobalamin 5'-phosphate synthase | Adenosine GDP cobinamide + N1 alpha D ribosyl 5 6 dimethylbenzimidazole → Adenosylcobalamin + GMP + H | cytosol | 2.7.8.26 | cobS [b1992] | -
Cob(I)alamin adenosyltransferase | ATP + Cob I alamin + H2O ⇌ Adenosylcobalamin + Phosphate + Diphosphate | cytosol | 2.5.1.17 | btuR [b1270] | -
Nicotinic acid mononucleotide pyrophosphorylase | ATP + H2O + Nicotinate + 5 Phospho alpha D ribose 1 diphosphate → ADP + Nicotinate D ribonucleotide + Phosphate + Diphosphate | cytosol | 2.4.2.11 | pncB [b0931] | -
Hydroxybenzoate octaprenyltransferase | 4 Hydroxybenzoate + all trans Octaprenyl diphosphate → 3 Octaprenyl 4 hydroxybenzoate + Diphosphate | cytosol | 2.5.1.39 | ubiA [b4040] | -
Octaprenyl-hydroxybenzoate decarboxylase | 3 Octaprenyl 4 hydroxybenzoate + H → 2 Octaprenylphenol + CO2 | cytosol | 4.1.1.98 | ubiD [b3843] or ubiX [b2311] | -
2-Octaprenylphenol hydroxylase | 2 Octaprenylphenol + 0.5 O2 → 2 Octaprenyl 6 hydroxyphenol | cytosol | - | ubiB [b3835] | -
2-octaprenyl-6-hydroxyphenol methylase | 2 Octaprenyl 6 hydroxyphenol + S Adenosyl L methionine → 2 Octaprenyl 6 methoxyphenol + S Adenosyl L homocysteine + H | cytosol | 2.1.1.222 | ubiG [b2232] | -
2-octaprenyl-6-methoxyphenol hydroxylase | 2 Octaprenyl 6 methoxyphenol + 0.5 O2 → 2 Octaprenyl 6 methoxy 1 4 benzoquinol | cytosol | - | ubiH [b2907] | -
2-Octaprenyl-6-methoxy-benzoquinol methylase | 2 Octaprenyl 6 methoxy 1 4 benzoquinol + S Adenosyl L methionine → 2 Octaprenyl 3 methyl 6 methoxy 1 4 benzoquinol + S Adenosyl L homocysteine + H | cytosol | 2.1.1.201 | ubiE [b3833] | -
2-Octaprenyl-3-methyl-6-methoxy-1,4-benzoquinol hydroxylase | 2 Octaprenyl 3 methyl 6 methoxy 1 4 benzoquinol + 0.5 O2 → 2 Octaprenyl 3 methyl 5 hydroxy 6 methoxy 1 4 benzoquinol | cytosol | - | ubiF [b0662] | -
3-Dimethylubiquinonol 3-methyltransferase | 2 Octaprenyl 3 methyl 5 hydroxy 6 methoxy 1 4 benzoquinol + S Adenosyl L methionine → S Adenosyl L homocysteine + H + Ubiquinol 8 | cytosol | 2.1.1.64 | ubiG [b2232] | -
Undecaprenyl diphosphate synthase | Farnesyl diphosphate + 8 Isopentenyl diphosphate → 8 Diphosphate + Undecaprenyl diphosphate | cytosol | 2.5.1, 2.5.1.31, 2.5.1. | ispU [b0174] | -
1-hydroxy-2-methyl-2-(E)-butenyl 4-diphosphate reductase (ipdp) | H + 1 hydroxy 2 methyl 2 E butenyl 4 diphosphate + Nicotinamide adenine dinucleotide reduced → H2O + Isopentenyl diphosphate + NAD+ | cytosol | 1.17.1.2 | ispH [b0029] | -
IPDDIi | Isopentenyl diphosphate → Dimethylallyl diphosphate | cytosol | 5.3.3.2 | idi [b2889] | -
Pyridoxine 5'-phosphate synthase | 1 deoxy D xylulose 5 phosphate + NAD+ + O Phospho 4 hydroxy L threonine → CO2 + H + 2 H2O + Nicotinamide adenine dinucleotide reduced + Pyridoxine 5 phosphate + Phosphate | cytosol | - | pdxA [b0052] and pdxJ [b2564] | -
PDX5PO | O2 + Pyridoxine 5 phosphate ⇌ Hydrogen peroxide + Pyridoxal 5 phosphate | cytosol | 1.4.3.5 | pdxH [b1638] | -
D-alanine transaminase | D Alanine + Pyridoxal 5 phosphate → Pyridoxamine 5 phosphate + Pyruvate | cytosol | - | glyA [b2551] | -
Hypothetical enyme | H2O + Pyridoxamine 5 phosphate → Phosphate + Pyridoxamine | cytosol | 3.1.3.74 | - | -
Pyridoxamine kinase | ATP + Pyridoxamine → ADP + H + Pyridoxamine 5 phosphate | cytosol | 2.7.1.35 | pdxK [b2418] | -
Pyridoxamine 5'-phosphate oxidase | H2O + O2 + Pyridoxamine 5 phosphate → Hydrogen peroxide + Ammonium + Pyridoxal 5 phosphate | cytosol | 1.4.3.5 | pdxH [b1638] | -
Alanine transaminase | L Alanine + Pyridoxal 5 phosphate → Pyridoxamine 5 phosphate + Pyruvate | cytosol | - | glyA [b2551] | -
Pyridoxal 5-phosphate phosphatase | H2O + Pyridoxal 5 phosphate → Phosphate + Pyridoxal | cytosol | 3.1.3.74 | - | -
Pyridoxal kinase | ATP + Pyridoxal → ADP + H + Pyridoxal 5 phosphate | cytosol | 2.7.1.35 | pdxK [b2418] or pdxY [b1636] | -
Pyridoxine 5-phosphate phosphatase | H2O + Pyridoxine 5 phosphate → Phosphate + Pyridoxine | cytosol | 3.1.3.74 | - | -
Pyridoxine kinase | ATP + Pyridoxine → ADP + H + Pyridoxine 5 phosphate | cytosol | 2.7.1.35 | pdxK [b2418] | -
Thiazole phosphate synthesis | ATP + L Cysteine + 1 deoxy D xylulose 5 phosphate + L Tyrosine → 4 Hydroxy benzyl alcohol + 4 Methyl 5 2 phosphoethyl thiazole + L Alanine + AMP + CO2 + H + H2O + Diphosphate | cytosol | - | iscS [b2530] and thiF [b3992] and thiH [b3990] and thiG [b3991] and thiI [b0423] and thiS [b4407] | -
Thiamine-phosphate diphosphorylase | 2 Methyl 4 amino 5 hydroxymethylpyrimidine diphosphate + 4 Methyl 5 2 phosphoethyl thiazole + H → Diphosphate + Thiamin monophosphate | cytosol | 2.5.1.3 | thiE [b3993] | -
TMKr | ATP + Thiamin ⇌ ADP + H + Thiamin monophosphate | cytosol | 2.7.1.89 | - | -
TMPKr | ATP + Thiamin monophosphate ⇌ ADP + Thiamine diphosphate | cytosol | 2.7.4.16 | thiL [b0417] | -
2-oxoglutarate decarboxylase | 2 Oxoglutarate + H + Thiamine diphosphate → CO2 + Succinate semialdehyde thiamin diphosphate anion | cytosol | 4.1.1.71 | menD [b2264] | -
2-succinyl-6-hydroxy-2,4-cyclohexadiene 1-carboxylate synthase | Isochorismate + Succinate semialdehyde thiamin diphosphate anion → 2 Succinyl 6 hydroxy 2 4 cyclohexadiene 1 carboxylate + Pyruvate + Thiamine diphosphate | cytosol | - | menD [b2264] | -
O-succinylbenzoate-CoA synthase | 2 Succinyl 6 hydroxy 2 4 cyclohexadiene 1 carboxylate → H2O + o Succinylbenzoate | cytosol | 4.2.1.113 | menC [b2261] | -
O-succinylbenzoate-CoA ligase | ATP + CoA + o Succinylbenzoate → AMP + Diphosphate + O Succinylbenzoyl CoA | cytosol | 6.2.1.26 | menE [b2260] | -
Naphthoate synthase | O Succinylbenzoyl CoA → CoA + 1 4 Dihydroxy 2 naphthoate | cytosol | 4.1.3.36 | menB [b2262] | -
8-amino-7-oxononanoate synthase | L Alanine + H + Pimeloyl CoA ⇌ 8 Amino 7 oxononanoate + CO2 + CoA | cytosol | 2.3.1.47 | bioF [b0776] | -
Adenosylmethionine-8-amino-7-oxononanoate transaminase | 8 Amino 7 oxononanoate + S Adenosyl L methionine ⇌ S Adenosyl 4 methylthio 2 oxobutanoate + 7 8 Diaminononanoate | cytosol | 2.6.1.62 | bioA [b0774] | -
DBTSr | ATP + CO2 + 7 8 Diaminononanoate ⇌ ADP + Dethiobiotin + 3 H + Phosphate | cytosol | 6.3.3.3 | bioD [b0778] | -
Biotin synthase (ala-L producing) | L Cysteine + Dethiobiotin ⇌ L Alanine + Biotin + 2 H | cytosol | - | bioB [b0775] | -
Gamma-glutamylcysteine synthetase | ATP + L Cysteine + L Glutamate → ADP + gamma L Glutamyl L cysteine + H + Phosphate | cytosol | 6.3.2.2 | gshA [b2688] | -
Glutathione synthetase | ATP + gamma L Glutamyl L cysteine + Glycine → ADP + Reduced glutathione + H + Phosphate | cytosol | 6.3.2.3 | gshB [b2947] | -
Glutathione oxidoreductase | Oxidized glutathione + H + Nicotinamide adenine dinucleotide phosphate reduced ⇌ 2 Reduced glutathione + NADP+ | cytosol | 1.8.1.7 | gor [b3500] | -
Glutamyl-tRNA synthetase | ATP + L Glutamate + tRNA Glu R → AMP + L Glutamyl tRNA Glu + Diphosphate | cytosol | 6.1.1.17 | gltX [b2400] | -
Glutamyl-tRNA reductase | L Glutamyl tRNA Glu + H + Nicotinamide adenine dinucleotide phosphate reduced → L Glutamate 1 semialdehyde + NADP+ + tRNA Glu R | cytosol | 1.2.1.70 | hemA [b1210] | -
G1SATi | L Glutamate 1 semialdehyde → 5 Amino 4 oxopentanoate | cytosol | 5.4.3.8 | hemL [b0154] | -
Porphobilinogen synthase | 2 5 Amino 4 oxopentanoate → H + 2 H2O + Porphobilinogen | cytosol | 4.2.1.24 | hemB [b0369] | -
Hydroxymethylbilane synthase | H2O + 4 Porphobilinogen → Hydroxymethylbilane + 4 Ammonium | cytosol | 4.3.1.8 | hemC [b3805] | -
Uroporphyrinogen-III synthase | Hydroxymethylbilane → H2O + Uroporphyrinogen III | cytosol | 4.2.1.75 | hemD [b3804] | -
Uroporphyrinogen methyltransferase | 2 S Adenosyl L methionine + Uroporphyrinogen III → 2 S Adenosyl L homocysteine + dihydrosirohydrochlorin + H | cytosol | 2.1.1.107 | hemX [b3803] or cysG [b3368] | -
Sirohydrochlorin dehydrogenase (NAD) | dihydrosirohydrochlorin + NAD+ → H + Nicotinamide adenine dinucleotide reduced + sirohydrochlorin | cytosol | 1.3.1.76 | cysG [b3368] | -
Sirohydrochlorin ferrochelatase | Fe2 + sirohydrochlorin → 3 H + Siroheme | cytosol | 4.99.1.4 | cysG [b3368] | -
Uroporphyrinogen decarboxylase (uroporphyrinogen III) | 4 H + Uroporphyrinogen III → 4 CO2 + Coproporphyrinogen III | cytosol | 4.1.1.37 | hemE [b3997] | -
Coproporphyrinogen oxidase (O2 required) | Coproporphyrinogen III + 2 H + O2 → 2 CO2 + 2 H2O + Protoporphyrinogen IX | cytosol | 1.3.3.3 | hemF [b2436] | -
Protoporphyrinogen oxidase (aerobic) | 1.5 O2 + Protoporphyrinogen IX → 3 H2O + Protoporphyrin | cytosol | 1.3.3.4 | hemG [b3850] | -
Ferrochelatase | Fe2 + Protoporphyrin → 2 H + Protoheme | cytosol | 4.99.1.1 | hemH [b0475] | -
O-Phospho-4-hydroxy-L-threonine:2-oxoglutarate aminotransferase | L Glutamate + 2 Oxo 3 hydroxy 4 phosphobutanoate ⇌ 2 Oxoglutarate + O Phospho 4 hydroxy L threonine | cytosol | 2.6.1.52 | serC [b0907] | -
4-Hydroxy-L-threonine synthase | H2O + O Phospho 4 hydroxy L threonine → 4 Hydroxy L threonine + Phosphate | cytosol | 4.2.3, 4.2.3.1 | thrC [b0004] | -
4-amino-2-methyl-5-phosphomethylpyrimidine synthetase | 5 amino 1 5 phospho D ribosyl imidazole + H2O → 4 Amino 2 methyl 5 phosphomethylpyrimidine + 2 Formate + 4 H | cytosol | - | thiC [b3994] | -
Phosphomethylpyrimidine kinase | 4 Amino 2 methyl 5 phosphomethylpyrimidine + ATP → 2 Methyl 4 amino 5 hydroxymethylpyrimidine diphosphate + ADP | cytosol | 2.7.4.7 | thiD [b2103] | -
Aspartate 1-decarboxylase | L Aspartate + H → beta Alanine + CO2 | cytosol | 4.1.1.11 | panD [b0131] | -
Pantothenate synthase | beta Alanine + ATP + R Pantoate → AMP + H + R Pantothenate + Diphosphate | cytosol | 6.3.2.1 | panC [b0133] | -
Pantothenate kinase | ATP + R Pantothenate → D 4 Phosphopantothenate + ADP + H | cytosol | 2.7.1.33 | coaA [b3974] | -
Phosphopantothenate-cysteine ligase | D 4 Phosphopantothenate + CTP + L Cysteine → N R 4 Phosphopantothenoyl L cysteine + CMP + H + Diphosphate | cytosol | 6.3.2.5 | - | -
Phosphopantothenoylcysteine decarboxylase | N R 4 Phosphopantothenoyl L cysteine + H → CO2 + Pantetheine 4 phosphate | cytosol | 4.1.1.36 | - | -
Pantetheine-phosphate adenylyltransferase | ATP + H + Pantetheine 4 phosphate → Dephospho CoA + Diphosphate | cytosol | 2.7.7.3 | coaD [b3634] | -
Dephospho-CoA kinase | ATP + Dephospho CoA → ADP + CoA + H | cytosol | 2.7.1.24 | - | -
L-aspartate oxidase | L Aspartate + Ubiquinone 8 → Iminoaspartate + Ubiquinol 8 | cytosol | - | nadB [b2574] | -
L-aspartate oxidase | L Aspartate + Fumarate → Iminoaspartate + Succinate | cytosol | 1.5.99 | nadB [b2574] | -
L-aspartate oxidase | L Aspartate + O2 → Hydrogen peroxide + Iminoaspartate | cytosol | 1.4.3.16 | nadB [b2574] | -
Biotin sulfoxide reductase | d biotin d sulfoxide + H + Nicotinamide adenine dinucleotide reduced → Biotin + H2O + NAD+ | cytosol | - | bisC [b3551] | -
Biotin sulfoxide reductase | d biotin d sulfoxide + H + Nicotinamide adenine dinucleotide phosphate reduced → Biotin + H2O + NADP+ | cytosol | 1.-.-.- | bisC [b3551] | -
Cobinamide adenyltransferase | ATP + Cobinamide + H2O ⇌ Adenosyl cobinamide + Phosphate + Diphosphate | cytosol | - | btuR [b1270] | -
Adenosyl cobinamide kinase | Adenosyl cobinamide + ATP → Adenosyl cobinamide phosphate + ADP + H | cytosol | 2.7.1.156 | cobU [b1993] | -
Adenosyl cobinamide phosphate guanyltransferase | Adenosyl cobinamide phosphate + GTP + H → Adenosine GDP cobinamide + Diphosphate | cytosol | 2.7.7.62 | cobU [b1993] | -
Chorismate pyruvate lyase | chorismate → 4 Hydroxybenzoate + Pyruvate | cytosol | 4.1.3.40 | ubiC [b4039] | -
3,4-Dihydroxy-2-butanone-4-phosphate synthase | D Ribulose 5 phosphate → 3 4 dihydroxy 2 butanone 4 phosphate + Formate + H | cytosol | 4.1.99.12 | ribB [b3041] | -
Riboflavin synthase | 4 1 D Ribitylamino 5 aminouracil + 3 4 dihydroxy 2 butanone 4 phosphate → 6 7 Dimethyl 8 1 D ribityl lumazine + 2 H2O + Phosphate | cytosol | 2.5.1.9 | ribC [b1662] | -
Riboflavin synthase | 2 6 7 Dimethyl 8 1 D ribityl lumazine → 4 1 D Ribitylamino 5 aminouracil + Riboflavin | cytosol | 2.5.1.9 | ribE [b0415] | -
Riboflavin kinase | ATP + Riboflavin → ADP + FMN + H | cytosol | 2.7.1.26 | ribF [b0025] | -
FMN adenylyltransferase | ATP + FMN + H → FAD + Diphosphate | cytosol | 2.7.7.2 | ribF [b0025] | -
1-Deoxy-D-xylulose kinase | ATP + 1 deoxy D xylulose → ADP + 1 deoxy D xylulose 5 phosphate + H | cytosol | 2.7.1 | xylB [b3564] | -
Erythrose 4-phosphate dehydrogenase | D Erythrose 4 phosphate + H2O + NAD+ ⇌ 4 Phospho D erythronate + 2 H + Nicotinamide adenine dinucleotide reduced | cytosol | 1.2.1.72 | epd [b2927] | -
Erythronate 4-phosphate (4per) dehydrogenase | 4 Phospho D erythronate + NAD+ ⇌ H + Nicotinamide adenine dinucleotide reduced + 2 Oxo 3 hydroxy 4 phosphobutanoate | cytosol | 1.1.1.290 | pdxB [b2320] | -
GTP cyclohydrolase I | GTP + H2O → 2 Amino 4 hydroxy 6 erythro 1 2 3 trihydroxypropyl dihydropteridine triphosphate + Formate | cytosol | 3.5.4.16 | folE [b2153] | -
Dihydroneopterin triphosphate pyrophosphatase | 2 Amino 4 hydroxy 6 erythro 1 2 3 trihydroxypropyl dihydropteridine triphosphate + H2O → Dihydroneopterin monophosphate + H + Diphosphate | cytosol | 3.6.1.67 | nudB [b1865] or mutT [b0099] | -
Dihydroneopterin monophosphate dephosphorylase | Dihydroneopterin monophosphate + H2O → Dihydroneopterin + Phosphate | cytosol | 3.6.1, 3.6.1.- | - | -
DHNPA2 | Dihydroneopterin → 6 hydroxymethyl dihydropterin + Glycolaldehyde | cytosol | - | folB [b3058] | -
6-hydroxymethyl-dihydropterin pyrophosphokinase | 6 hydroxymethyl dihydropterin + ATP → 6 hydroxymethyl dihydropterin pyrophosphate + AMP + H | cytosol | 2.7.6.3 | folK [b0142] | -
GTP cyclohydrolase II (25drapp) | GTP + 3 H2O → 2 5 Diamino 6 ribosylamino 4 3H pyrimidinone 5 phosphate + Formate + 2 H + Diphosphate | cytosol | 3.5.4.25 | ribA [b1277] | -
Diaminohydroxyphosphoribosylaminopryrimidine deaminase (25drapp) | 2 5 Diamino 6 ribosylamino 4 3H pyrimidinone 5 phosphate + H + H2O → 5 Amino 6 5 phosphoribosylamino uracil + Ammonium | cytosol | 3.5.4.26 | ribD [b0414] | -
5-amino-6-(5-phosphoribosylamino)uracil reductase | 5 Amino 6 5 phosphoribosylamino uracil + H + Nicotinamide adenine dinucleotide phosphate reduced → 5 Amino 6 5 phosphoribitylamino uracil + NADP+ | cytosol | 1.1.1.193 | ribD [b0414] | -
Pyrimidine phosphatase | 5 Amino 6 5 phosphoribitylamino uracil + H2O → 4 1 D Ribitylamino 5 aminouracil + Phosphate | cytosol | 3.1.3.-, 3.1.3.104 | - | -
Hydroxyethylthiazole kinase | 4 Methyl 5 2 hydroxyethyl thiazole + ATP → 4 Methyl 5 2 phosphoethyl thiazole + ADP + H | cytosol | 2.7.1.50 | thiM [b2104] | -
Hydroxymethylpyrimidine kinase (ATP) | 4 Amino 5 hydroxymethyl 2 methylpyrimidine + ATP → 4 Amino 2 methyl 5 phosphomethylpyrimidine + ADP + H | cytosol | 2.7.1.49 | thiD [b2103] or pdxK [b2418] | -
ICHORSi | chorismate → Isochorismate | cytosol | - | menF [b2265] or entC [b0593] | -
Isochorismatase | H2O + Isochorismate → 2 3 Dihydro 2 3 dihydroxybenzoate + Pyruvate | cytosol | 3.3.2.1 | entB [b0595] | -
2,3-dihydro-2,3-dihydroxybenzoate dehydrogenase | 2 3 Dihydro 2 3 dihydroxybenzoate + NAD+ ⇌ 2 3 Dihydroxybenzoate + H + Nicotinamide adenine dinucleotide reduced | cytosol | 1.3.1.28 | entA [b0596] | -
2,3-dihydroxybenzoate adenylate synthase | 2 3 Dihydroxybenzoate + ATP ⇌ 2 3 Dihydroxybenzoyl adenylate + Diphosphate | cytosol | 2.7.7.58 | entE [b0594] | -
Enterochelin synthase | 3 2 3 Dihydroxybenzoyl adenylate + 3 L seryl AMP → 6 AMP + Enterochelin + 6 H | cytosol | - | entD [b0583] | -
3-methyl-2-oxobutanoate hydroxymethyltransferase | 3 Methyl 2 oxobutanoate + H2O + 5 10 Methylenetetrahydrofolate → 2 Dehydropantoate + 5 6 7 8 Tetrahydrofolate | cytosol | 2.1.2.11 | panB [b0134] | -
2-dehydropantoate 2-reductase | 2 Dehydropantoate + H + Nicotinamide adenine dinucleotide phosphate reduced → NADP+ + R Pantoate | cytosol | 1.1.1.169 | panE [b0425] or ilvC [b3774] | -
NAD diphosphatase | H2O + NAD+ → AMP + 2 H + NMN | cytosol | 3.6.1.22 | ligA [b2411] | -
Nicotinamide-nucleotide adenylyltransferase | ATP + H + NMN → NAD+ + Diphosphate | cytosol | 2.7.7.1 | nadD [b0639] | -
Nicotinamide-nucleotide amidase | H2O + NMN → Ammonium + Nicotinate D ribonucleotide | cytosol | 3.5.1.42 | - | -
NMN nucleosidase | H2O + NMN → H + Nicotinamide + alpha D Ribose 5 phosphate | cytosol | 3.2.2.14 | - | -
Nicotinamidase | H2O + Nicotinamide → Nicotinate + Ammonium | cytosol | 3.5.1.19 | pncA [b1768] | -
NAD diphosphatase (extracellular) | H2O + NAD+ → AMP + 2 H + NMN | extracellular space | 3.6.1.22 | - | -
NAD kinase | ATP + NAD+ → ADP + H + NADP+ | cytosol | 2.7.1.23 | nadK [b2615] | -
NADP phosphatase | H2O + NADP+ → NAD+ + Phosphate | cytosol | 3.1.3.-, 3.1.3.1, 3.1.3.2 | - | -
(L-seryl)adenylate synthase | ATP + H + L Serine ⇌ Diphosphate + L seryl AMP | cytosol | - | entF [b0586] | -

Genes: thrC, cobU, acpS, pabC, pabA, pabB, cobS, glyA, bioA, rraA, thiC, bioF, ribD, panD, nadB, bisC, bioB, btuR, ispE, ubiC, hemF, ribB, bioD, entA, entE, folA, folC, menA, folB, folP, ispA, ispH, ubiG, nudB, mutT, panE, ilvC, dxr, dxs, xylB, epd, entD, hemH, ribF, hemL, gshA, hemA, gltX, gor, gshB, folE, ribA, ubiA, cyoE, thiM, hemC, thiD, pdxK, folK, menF, entC, entB, idi, ispG, ispF, ispD, panB, ligA, nadK, nadE, pncB, nadD, pncA, cobT, nadC, menB, ispB, serC, ubiE, ubiF, ubiH, ubiD, ubiX, ubiB, menD, panC, pdxH, pdxA, pdxJ, pdxB, coaA, hemB, hemG, coaD, pdxY, nadA, ribC, ribE, cobC, entF, cysG, menE, menC, iscS, thiF, thiH, thiG, thiI, thiS, thiL, thiE, ispU, hemX, hemD, hemE